One subsystem of EMBL GEMs Campylobacter hyointestinalis subsp hyointestinalis LMG 9260, a genome-scale metabolic model of Campylobacter hyointestinalis subsp hyointestinalis LMG 9260: 7 reactions and 5 genes.
The model file names no subsystems; reactions are grouped by the subsystem or pathway that their identifiers have in BiGG, VMH, KEGG or MetaCyc, so a group may be only a fragment of its pathway.

- L-Alanine <-> D-Alanine in the cytosol. Alanine racemase (EC 5.1.1.1), encoded by WP_059426336.1.
- 2-Oxoglutarate + L-Alanine <-> L-Glutamate + Pyruvate in the cytosol. L-alanine transaminase (EC 2.6.1.2), encoded by WP_034962462.1.
- 2-Oxoglutarate + L-Aspartate <-> L-Glutamate + Oxaloacetate in the cytosol. Aspartate transaminase (EC 2.6.1.1), encoded by WP_034961223.1.
- L-Asparagine + H2O -> L-Aspartate + Ammonium in the periplasm. L-asparaginase (EC 3.5.1.38), encoded by WP_034961380.1.
- L-Asparagine + H2O -> L-Aspartate + Ammonium in the cytosol. L-asparaginase (EC 3.5.1.38), encoded by WP_034961380.1.
- L-Aspartate + ATP + Ammonium -> AMP + L-Asparagine + H+ + Diphosphate in the cytosol. Asparagine synthetase (EC 6.3.1.1), encoded by WP_034961380.1.
- L-Aspartate -> Fumarate + Ammonium in the cytosol. L-aspartase (EC 4.3.1.1), encoded by WP_064019897.1.

Subsystem: Alanine and Aspartate Metabolism